Lactobacillus plantarum strain LPL-1 (Tjmoutinho/Lactobacillus): Lysine biosynthesis
Organism: Lactiplantibacillus plantarum
7 reactions and 4 genes.
The model file names no subsystems; reactions are grouped by the subsystem or pathway that their identifiers have in BiGG, VMH, KEGG or MetaCyc, so a group may be only a fragment of its pathway.

1. N6-Acetyl-LL-2,6-diaminoheptanedioate amidohydrolase, EC 3.5.1.47
   H2O + N-acetyl-LL-2,6-diaminopimelate <-> Acetate + LL-2,6-Diaminopimelate  (cytosol)
   Genes: 1590_._482_._peg_._1119

2. LL-2,6-Diaminoheptanedioate 2-epimerase, EC 5.1.1.7
   LL-2,6-Diaminopimelate <-> meso-2,6-Diaminopimelate  (cytosol)
   Genes: 1590_._482_._peg_._1188

3. meso-2,6-diaminoheptanedioate carboxy-lyase (L-lysine-forming), EC 4.1.1.20
   H+ + meso-2,6-Diaminopimelate <-> CO2 + L-Lysine  (cytosol)
   Genes: 1590_._482_._peg_._1582

4. UDP-N-acetylmuramoyl-L-alanyl-D-glutamate:(L)-meso-2,6-diaminoheptanedioate gamma-ligase (ADP-forming), EC 6.3.2.13
   ATP + meso-2,6-Diaminopimelate + UDP-N-acetylmuramoyl-L-alanyl-D-glutamate -> ADP + Phosphate + H+ + UDP-N-acetylmuramoyl-L-alanyl-D-gamma-glutamyl-meso-2-6-diaminopimelate  (cytosol)

5. UDP-N-acetylmuramoyl-L-alanyl-D-glutamyl-meso-2,6-diaminoheptanedioate:D-alanyl-D-alanine ligase(ADP-forming), EC 6.3.2.10, 6.3.2.15
   ATP + Ala-Ala + UDP-N-acetylmuramoyl-L-alanyl-D-gamma-glutamyl-meso-2-6-diaminopimelate -> ADP + Phosphate + H+ + UDP-N-acetylmuramoyl-L-alanyl-D-glutamyl-6-carboxy-L-lysyl-D-alanyl- D-alanine  (cytosol)

6. rxn03012, EC 3.5.99.-
   L-2-Amino-6-oxopimelate -> H2O + H+ + tetrahydrodipicolinate  (cytosol)

7. Acetyl-CoA:L-2,3,4,5-tetrahydrodipicolinate N2-acetyltransferase, EC 2.3.1.89
   H2O + Acetyl-CoA + tetrahydrodipicolinate <-> CoA + L-2-Acetamido-6-oxopimelate  (cytosol)
   Genes: 1590_._482_._peg_._1118

Genes: 1590_._482_._peg_._1118, 1590_._482_._peg_._1188, 1590_._482_._peg_._1119, 1590_._482_._peg_._1582